One subsystem of AGORA 1.03 Clostridium sordellii ATCC 9714, a genome-scale metabolic model of Clostridium sordellii ATCC 9714: 14 reactions and 21 genes.

1. 2-Hydroxybutyrate:NAD+ Oxidoreductase, EC 1.1.1.27
   2-Hydroxybutyrate + Nicotinamide adenine dinucleotide ⇌ 2-Oxobutanoate + proton + Nicotinamide adenine dinucleotide - reduced  (cytosol)
   Genes: g.209151.CDS.134 or g.209151.CDS.5774 or g.209151.CDS.264

2. 2-Oxobutanoate formate lyase, EC 2.3.1, 2.3.1.54
   2-Oxobutanoate + Coenzyme A → Formate + Propanoyl-CoA  (cytosol)
   Genes: g.209151.CDS.4682 or g.209151.CDS.1572 or g.209151.CDS.1449 or g.209151.CDS.4834 or g.209151.CDS.1862 or g.209151.CDS.4844 or g.209151.CDS.2043 or g.209151.CDS.2193

3. 2-Methylcitrate Synthase, EC 2.3.3.5
   Water + Oxaloacetate + Propanoyl-CoA → 2-methylcitrate(3-) + Coenzyme A + proton  (cytosol)

4. 2-methylcitrate dehydratase, EC 4.2.1.79
   2-methylcitrate(3-) → (Z)-but-2-ene-1,2,3-tricarboxylate + Water  (cytosol)

5. 2-Methylisocitrate Dehydratase, EC 4.2.1.99
   (Z)-but-2-ene-1,2,3-tricarboxylate + Water ⇌ (2S,3R)-3-hydroxybutane-1,2,3-tricarboxylate  (cytosol)

6. methylisocitrate lyase, EC 4.1.3.30
   (2S,3R)-3-hydroxybutane-1,2,3-tricarboxylate ⇌ pyruvate + Succinate  (cytosol)

7. Malonyl CoA pyruvate carboxytransferase
   Malonyl-CoA + pyruvate ⇌ Acetyl-CoA + Oxaloacetate  (cytosol)
   Genes: g.209151.CDS.1734 or g.209151.CDS.1428

8. S 2 Methyl 3 oxopropanoyl CoA pyruvate carboxyltransferase
   (S)-methylmalonyl-CoA(5-) + pyruvate ⇌ Oxaloacetate + Propanoyl-CoA  (cytosol)
   Genes: g.209151.CDS.1734 or g.209151.CDS.1428

9. Phosphate acetyltransferase, EC 2.3.1.222, 2.3.1.8
   hydrogenphosphate + Propanoyl-CoA → Coenzyme A + Propanoyl phosphate  (cytosol)

10. Propionate kinase, EC 2.7.2.15
   ADP + Propanoyl phosphate ⇌ ATP + propionate  (cytosol)
   Genes: g.209151.CDS.1717 or g.209151.CDS.1552

11. Methylmalonyl-CoA mutase
   Succinyl-CoA ⇌ (R)-methylmalonyl-CoA(5-)  (cytosol)
   Genes: g.209151.CDS.2888 or g.209151.CDS.2908

12. methylmalonyl-CoA epimerase, EC 5.1.99.1
   (R)-methylmalonyl-CoA(5-) ⇌ (S)-methylmalonyl-CoA(5-)  (cytosol)
   Genes: g.209151.CDS.2540

13. (S)-Methylmalonyl-CoA hydrolase
   Water + (S)-methylmalonyl-CoA(5-) → Methylmalonate + Coenzyme A + proton  (cytosol)
   Genes: g.209151.CDS.399

14. 3-Oxopropanoate:NADP+ oxidoreductase (decarboxylating, CoA-acetylating)
   Coenzyme A + 3-oxopropanoate + Nicotinamide adenine dinucleotide phosphate ⇌ proton + Malonyl-CoA + Nicotinamide adenine dinucleotide phosphate - reduced  (cytosol)
   Genes: g.209151.CDS.2806 or g.209151.CDS.2838

Subsystem: Propanoate metabolism